Cardiolipin Biosynthesis CL(22:5(7Z,10Z,13Z,16Z,19Z)/14:0/16:0/16:0) (SMP0673542)

Organism: Rattus norvegicus
Category: Metabolite Pathway / Metabolic
Propagated by homology from SMP0229755

Description
Cardiolipin (CL) is an important component of the inner mitochondrial membrane where it constitutes about 20% of the total lipid composition. It is essential for the optimal function of numerous enzymes that are involved in mitochondrial energy metabolism (Wikipedia). Cardiolipin biosynthesis occurs mainly in the mitochondria, but there also exists an alternative synthesis route for CDP-diacylglycerol that takes place in the endoplasmic reticulum. This second route may supplement this pathway. All membrane-localized enzymes are coloured dark green in the image. First, dihydroxyacetone phosphate (or glycerone phosphate) from glycolysis is used by the cytosolic enzyme glycerol-3-phosphate dehydrogenase [NAD(+)] to synthesize sn-glycerol 3-phosphate. Second, the mitochondrial outer membrane enzyme glycerol-3-phosphate acyltransferase esterifies an acyl-group to the sn-1 position of sn-glycerol 3-phosphate to form 1-acyl-sn-glycerol 3-phosphate (lysophosphatidic acid or LPA). Third, the enzyme 1-acyl-sn-glycerol-3-phosphate acyltransferase converts LPA into phosphatidic acid (PA or 1,2-diacyl-sn-glycerol 3-phosphate) by esterifying an acyl-group to the sn-2 position of the glycerol backbone. PA is then transferred to the inner mitochondrial membrane to continue cardiolipin synthesis. Fourth, magnesium-dependent phosphatidate cytidylyltransferase catalyzes the conversion of PA into CDP-diacylglycerol. Fifth, CDP-diacylglycerol--glycerol-3-phosphate 3-phosphatidyltransferase synthesizes phosphatidylglycerophosphate (PGP). Sixth, phosphatidylglycerophosphatase and protein-tyrosine phosphatase dephosphorylates PGP to form phosphatidylglycerol (PG). Last, cardiolipin synthase catalyzes the synthesis of cardiolipin by transferring a phosphatidyl group from a second CDP-diacylglycerol to PG. It requires a divalent metal cation cofactor.

References
PMID 15057822, PMID 22673903, PMID 15489334, PMID 15632090